A KEGG organism pathway
Organism: Dyella telluris (Prokaryotes > Bacteria > other Gammaproteobacteria > Dyella) (part 2 of 2)
Projected from a reference pathway through KEGG orthologs, so not all of it need apply to this organism.

[Further reactions]
- 2-Oxoglutarate <=> Succinyl-CoA. 2-Oxoglutarate + CoA + NAD+ <=> Succinyl-CoA + CO2 + NADH + H+ (R08549, EC 1.2.1.105). Catalysed by 2-oxoglutarate dehydrogenase E1 component: H8F01_17755; dihydrolipoyl dehydrogenase: lpdA; 2-oxoglutarate dehydrogenase E2 component (dihydrolipoamide succinyltransferase): odhB (H8F01_17750).
- 4-Aminobutanoate <=> Succinate semialdehyde. 4-Aminobutanoate + 2-Oxoglutarate <=> Succinate semialdehyde + L-Glutamate (R01648, EC 2.6.1.19). Catalysed by 4-aminobutyrate aminotransferase / (S)-3-amino-2-methylpropionate transaminase / 5-aminovalerate transaminase: H8F01_15330.
- L-Glutamate <=> L-Glutamyl-tRNA(Glu). tRNA(Glu) + L-Glutamate + ATP <=> L-Glutamyl-tRNA(Glu) + Diphosphate + AMP (R05578, EC 6.1.1.17). Catalysed by glutamyl-tRNA synthetase: gltX (H8F01_01645).
- L-Glutamyl-tRNA(Glu) <=> (S)-4-Amino-5-oxopentanoate. L-Glutamyl-tRNA(Glu) + NADPH + H+ <=> (S)-4-Amino-5-oxopentanoate + tRNA(Glu) + NADP+ (R04109, EC 1.2.1.70). Catalysed by glutamyl-tRNA reductase: H8F01_05025.
- (S)-4-Amino-5-oxopentanoate <=> 5-Aminolevulinate. 5-Aminolevulinate <=> (S)-4-Amino-5-oxopentanoate (R02272, EC 5.4.3.8). Catalysed by glutamate-1-semialdehyde 2,1-aminomutase: hemL (H8F01_07315).
- 5-Aminolevulinate <=> Porphobilinogen. 2 5-Aminolevulinate <=> Porphobilinogen + 2 H2O (R00036, EC 4.2.1.24). Catalysed by porphobilinogen synthase: hemB (H8F01_11660).
- Porphobilinogen <=> Hydroxymethylbilane. 4 Porphobilinogen + H2O <=> Hydroxymethylbilane + 4 Ammonia (R00084, EC 2.5.1.61). Catalysed by hydroxymethylbilane synthase: hemC (H8F01_09770).
- Hydroxymethylbilane <=> Uroporphyrinogen III. Hydroxymethylbilane <=> Uroporphyrinogen III + H2O (R03165, EC 4.2.1.75). Catalysed by uroporphyrinogen-III synthase: H8F01_04050, H8F01_07750.
- Uroporphyrinogen III <=> Precorrin 2. 2 S-Adenosyl-L-methionine + Uroporphyrinogen III <=> 2 S-Adenosyl-L-homocysteine + Precorrin 2 (R03194, EC 2.1.1.107). Catalysed by uroporphyrin-III C-methyltransferase / precorrin-2 dehydrogenase / sirohydrochlorin ferrochelatase: cobA (H8F01_04055), cobA (H8F01_17800); uroporphyrin-III C-methyltransferase: H8F01_07745.
- Precorrin 2 <=> Sirohydrochlorin. Precorrin 2 + NAD+ <=> Sirohydrochlorin + NADH + H+ (R03947, EC 1.3.1.76). Catalysed by uroporphyrin-III C-methyltransferase / precorrin-2 dehydrogenase / sirohydrochlorin ferrochelatase: cobA.
- Isocitrate <=> Glyoxylate. Isocitrate <=> Succinate + Glyoxylate (R00479, EC 4.1.3.1). Catalysed by isocitrate/methylisocitrate lyase: aceA.
- Isocitrate <=> 2-Oxoglutarate. Isocitrate + NAD+ <=> 2-Oxoglutarate + CO2 + NADH + H+ (R00709, EC 1.1.1.41). Catalysed by isocitrate dehydrogenase (NAD+): H8F01_03950.
- 3-Phospho-D-glycerate <=> 3-Phosphonooxypyruvate. 3-Phospho-D-glycerate + NAD+ <=> 3-Phosphonooxypyruvate + NADH + H+ (R01513, EC 1.1.1.95). Catalysed by D-3-phosphoglycerate dehydrogenase / 2-oxoglutarate reductase: serA (H8F01_15110).
- D-Fructose 6-phosphate <=> D-Fructose 1,6-bisphosphate. Diphosphate + D-Fructose 6-phosphate <=> Orthophosphate + D-Fructose 1,6-bisphosphate (R00764, EC 2.7.1.90). Catalysed by ATP-dependent phosphofructokinase / diphosphate-dependent phosphofructokinase: H8F01_07375.
- D-Ribose 5-phosphate <=> 5-Phospho-alpha-D-ribose 1-diphosphate. ATP + D-Ribose 5-phosphate <=> AMP + 5-Phospho-alpha-D-ribose 1-diphosphate (R01049, EC 2.7.6.1). Catalysed by ribose-phosphate pyrophosphokinase: H8F01_05000.
- Hydrogen sulfide + O-Acetyl-L-serine <=> Acetate + L-Cysteine. O-Acetyl-L-serine + Hydrogen sulfide <=> L-Cysteine + Acetate (R00897, EC 2.5.1.47). Catalysed by cysteine synthase: H8F01_01090, cysK (H8F01_17805).
- L-Serine <=> 5,10-Methylenetetrahydromethanopterin. L-Serine + 5,6,7,8-Tetrahydromethanopterin <=> 5,10-Methylenetetrahydromethanopterin + Glycine + H2O (R09099, EC 2.1.2.1). Catalysed by glycine hydroxymethyltransferase: H8F01_05825.
- 2-Phospho-D-glycerate <=> 3-Phospho-D-glycerate (R01518, EC 5.4.2.11). Catalysed by 2,3-bisphosphoglycerate-dependent phosphoglycerate mutase: gpmA (H8F01_09145).
- alpha-D-Glucose 6-phosphate <=> beta-D-Fructose 6-phosphate (R02740, EC 5.3.1.9). Catalysed by glucose-6-phosphate isomerase: pgi.
- Homogentisate <=> 4-Maleylacetoacetate. Homogentisate + Oxygen <=> 4-Maleylacetoacetate (R02519, EC 1.13.11.5). Catalysed by homogentisate 1,2-dioxygenase: H8F01_06480.
- 4-Maleylacetoacetate <=> 4-Fumarylacetoacetate (R03181, EC 5.2.1.2). Catalysed by maleylacetoacetate isomerase: maiA (H8F01_06395).
- 3-Fumarylpyruvate <=> Fumarate + Pyruvate. 3-Fumarylpyruvate + H2O <=> Fumarate + Pyruvate (R01085, EC 3.7.1.20). Catalysed by fumarylpyruvate hydrolase: H8F01_12815.
- Formate <=> CO2. Formate + NAD+ <=> H+ + CO2 + NADH (R00519, EC 1.17.1.9). Catalysed by formate dehydrogenase major subunit: fdnG (H8F01_16630); formate dehydrogenase iron-sulfur subunit: fdxH (H8F01_16635); formate dehydrogenase subunit gamma: H8F01_16640.
- S-(Hydroxymethyl)glutathione <=> S-Formylglutathione. S-(Hydroxymethyl)glutathione + NAD+ <=> S-Formylglutathione + NADH + H+ (R06983, EC 1.1.1.284). Catalysed by S-(hydroxymethyl)glutathione dehydrogenase / alcohol dehydrogenase: H8F01_18710.
- S-Formylglutathione <=> Formate. S-Formylglutathione + H2O <=> Formate + Glutathione (R00527, EC 3.1.2.12). Catalysed by S-formylglutathione hydrolase: fghA (H8F01_15725).
- D-Gluconic acid <=> 6-Phospho-D-gluconate. ATP + D-Gluconic acid <=> ADP + 6-Phospho-D-gluconate (R01737, EC 2.7.1.12). Catalysed by gluconokinase: H8F01_13345.
- D-Gluconic acid <=> 2-Keto-D-gluconic acid. D-Gluconic acid + NADP+ <=> 2-Keto-D-gluconic acid + NADPH + H+ (R01739, EC 1.1.1.215). Catalysed by glyoxylate/hydroxypyruvate/2-ketogluconate reductase: H8F01_01715.
- D-Gluconic acid <=> 2-Keto-D-gluconic acid. D-Gluconic acid + FAD <=> 2-Keto-D-gluconic acid + FADH2 (R01741, EC 1.1.99.3). Catalysed by gluconate 2-dehydrogenase alpha chain: H8F01_08810; gluconate 2-dehydrogenase gamma chain: H8F01_08805; gluconate 2-dehydrogenase (acceptor) , cytochrome c subunit: H8F01_08815.
- L-Aspartate 4-semialdehyde <=> (2S,4S)-4-Hydroxy-2,3,4,5-tetrahydrodipicolinate. L-Aspartate 4-semialdehyde + Pyruvate <=> (2S,4S)-4-Hydroxy-2,3,4,5-tetrahydrodipicolinate + H2O (R10147, EC 4.3.3.7). Catalysed by 4-hydroxy-tetrahydrodipicolinate synthase: H8F01_03910.
- 3-Hydroxypimeloyl-CoA <=> 3-Oxopimeloyl-CoA. 3-Hydroxypimeloyl-CoA + NAD+ <=> 3-Oxopimeloyl-CoA + NADH + H+ (R05305, EC 1.1.1.35). Catalysed by 3-hydroxyacyl-CoA dehydrogenase / enoyl-CoA hydratase / 3-hydroxybutyryl-CoA epimerase: H8F01_21575; 3-hydroxyacyl-CoA dehydrogenase: H8F01_19050.
- 3-Oxopimeloyl-CoA <=> Glutaryl-CoA. 3-Oxopimeloyl-CoA + CoA <=> Glutaryl-CoA + Acetyl-CoA (R05586, EC 2.3.1.16). Catalysed by acetyl-CoA acyltransferase: H8F01_19045.
- Ammonia <=> L-Glutamine. ATP + L-Glutamate + Ammonia <=> ADP + Orthophosphate + L-Glutamine (R00253, EC 6.3.1.2). Catalysed by glutamine synthetase: glnA (H8F01_10285).
- Acrylic acid <=> Acrylamide. Acrylic acid + Ammonia <=> Acrylamide + H2O (R05551, EC 3.5.1.4). Catalysed by amidase: H8F01_20705.
- 3'-Phosphoadenylyl sulfate <=> Adenylyl sulfate. 3'-Phosphoadenylyl sulfate + H2O <=> Adenylyl sulfate + Orthophosphate (R00508, EC 3.1.3.7). Catalysed by 3'(2'), 5'-bisphosphate nucleotidase: cysQ (H8F01_14595).
- O-Succinyl-L-homoserine + Hydrogen sulfide <=> L-Homocysteine + Succinate (R01288, EC 2.5.1.48). Catalysed by cystathionine gamma-synthase: metB (H8F01_06040).
- Thiosulfate <=> Sulfite. Thiosulfate + Cyanide ion <=> Sulfite + Thiocyanate (R01931, EC 2.8.1.1). Catalysed by thiosulfate/3-mercaptopyruvate sulfurtransferase: H8F01_03810.
- D-Glucose 1-phosphate <=> UDP-glucose. UTP + D-Glucose 1-phosphate <=> Diphosphate + UDP-glucose (R00289, EC 2.7.7.9). Catalysed by UTP--glucose-1-phosphate uridylyltransferase: galU (H8F01_18115).
- UDP-glucose <=> UDP-glucuronate. UDP-glucose + H2O + 2 NAD+ <=> UDP-glucuronate + 2 NADH + 2 H+ (R00286, EC 1.1.1.22). Catalysed by UDPglucose 6-dehydrogenase: H8F01_21590.
- Ethanol <=> Acetaldehyde. Ethanol + NADP+ <=> Acetaldehyde + NADPH + H+ (R00746, EC 1.1.1.2). Catalysed by alcohol/geraniol dehydrogenase (NADP+): H8F01_05750; alcohol dehydrogenase (NADP+): H8F01_21415.
- Ethanol <=> Acetaldehyde. Ethanol + NAD+ <=> Acetaldehyde + NADH + H+ (R00754, EC 1.1.1.1). Catalysed by S-(hydroxymethyl)glutathione dehydrogenase / alcohol dehydrogenase: H8F01_18710; alcohol dehydrogenase, propanol-preferring: adhP (H8F01_02600), H8F01_12045.
- D-Fructose 1-phosphate <=> Glycerone phosphate. D-Fructose 1-phosphate <=> Glycerone phosphate + D-Glyceraldehyde (R02568, EC 4.1.2.13). Catalysed by fructose-bisphosphate aldolase, class I: H8F01_06430; fructose-bisphosphate aldolase, class I: H8F01_16260.
- D-Glucose 1-phosphate <=> alpha-D-Glucose. D-Glucose 1-phosphate + H2O <=> alpha-D-Glucose + Orthophosphate (R00947, EC 3.1.3.10). Catalysed by glucose-1-phosphatase: H8F01_07320.
- alpha-D-Glucose <=> beta-D-Glucose (R01602, EC 5.1.3.3). Catalysed by aldose 1-epimerase: H8F01_10750, H8F01_11465, H8F01_19650.
- beta-D-Glucose <=> beta-D-Glucose 6-phosphate. ATP + beta-D-Glucose <=> ADP + beta-D-Glucose 6-phosphate (R01600, EC 2.7.1.2). Catalysed by glucokinase: H8F01_03190, glk (H8F01_08845), glk (H8F01_11015), glk (H8F01_11060), H8F01_19705.
- alpha-D-Glucose <=> alpha-D-Glucose 6-phosphate. ATP + alpha-D-Glucose <=> ADP + alpha-D-Glucose 6-phosphate (R01786, EC 2.7.1.2). Catalysed by glucokinase: H8F01_03190, glk, H8F01_19705.
- D-Glucose 1-phosphate <=> alpha-D-Glucose 6-phosphate (R00959, EC 5.4.2.2). Catalysed by phosphoglucomutase: H8F01_21005; phosphomannomutase / phosphoglucomutase: H8F01_06265, H8F01_10585.
- Butanoyl-CoA <=> Crotonoyl-CoA. Butanoyl-CoA + NAD+ <=> Crotonoyl-CoA + NADH + H+ (R01171, EC 1.3.1.44). Catalysed by enoyl-[acyl-carrier protein] reductase / trans-2-enoyl-CoA reductase (NAD+): H8F01_18860.
- Benzoyl phosphate <=> Benzoate. Benzoyl phosphate + H2O <=> Benzoate + Orthophosphate (R01421, EC 3.6.1.7). Catalysed by acylphosphatase: H8F01_05055.
- Cholesterol <=> Cholest-4-en-3-one. Cholesterol + Oxygen <=> Cholest-4-en-3-one + Hydrogen peroxide (R01459, EC 1.1.3.6). Catalysed by cholesterol oxidase: H8F01_12110.
- Pyridoxine <=> Pyridoxal. Pyridoxine + NADP+ <=> Pyridoxal + NADPH + H+ (R01708, EC 1.1.1.65). Catalysed by pyridoxine 4-dehydrogenase: H8F01_08555.
- Pyridoxamine <=> Pyridoxal. Pyridoxamine + H2O + Oxygen <=> Pyridoxal + Ammonia + Hydrogen peroxide (R01710, EC 1.4.3.5). Catalysed by pyridoxamine 5'-phosphate oxidase: pdxH (H8F01_05570).
- Pyridoxine <=> Pyridoxal. Pyridoxine + Oxygen <=> Pyridoxal + Hydrogen peroxide (R01711, EC 1.4.3.5). Catalysed by pyridoxamine 5'-phosphate oxidase: pdxH.
- L-Homoserine <=> O-Phospho-L-homoserine. ATP + L-Homoserine <=> ADP + O-Phospho-L-homoserine (R01771, EC 2.7.1.39). Catalysed by homoserine kinase: H8F01_10970.
- O-Phospho-L-homoserine <=> L-Threonine. O-Phospho-L-homoserine + H2O <=> L-Threonine + Orthophosphate (R01466, EC 4.2.3.1). Catalysed by threonine synthase: thrC (H8F01_10965).
- L-Threonine <=> Glycine. L-Threonine <=> Glycine + Acetaldehyde (R00751, EC 4.1.2.48). Catalysed by threonine aldolase: ltaE (H8F01_05960).
- L-Homoserine <=> L-Aspartate 4-semialdehyde. L-Homoserine + NAD+ <=> L-Aspartate 4-semialdehyde + NADH + H+ (R01773, EC 1.1.1.3). Catalysed by homoserine dehydrogenase: H8F01_06035, H8F01_10975.
- L-Homoserine <=> L-Aspartate 4-semialdehyde. L-Homoserine + NADP+ <=> L-Aspartate 4-semialdehyde + NADPH + H+ (R01775, EC 1.1.1.3). Catalysed by homoserine dehydrogenase: H8F01_06035, H8F01_10975.
- L-Homoserine <=> O-Succinyl-L-homoserine. Succinyl-CoA + L-Homoserine <=> CoA + O-Succinyl-L-homoserine (R01777, EC 2.3.1.46). Catalysed by homoserine O-acetyltransferase/O-succinyltransferase: H8F01_06045, H8F01_17205.
- 2,4-Diketo-3-deoxy-L-fuconate <=> (S)-Lactate. 2,4-Diketo-3-deoxy-L-fuconate + H2O <=> (S)-Lactate + Pyruvate (R10691, EC 3.7.1.26). Catalysed by 2,4-didehydro-3-deoxy-L-rhamnonate hydrolase: H8F01_19685.
- N-Succinyl-LL-2,6-diaminoheptanedioate <=> LL-2,6-Diaminoheptanedioate. N-Succinyl-LL-2,6-diaminoheptanedioate + H2O <=> Succinate + LL-2,6-Diaminoheptanedioate (R02734, EC 3.5.1.18). Catalysed by succinyl-diaminopimelate desuccinylase: dapE (H8F01_04495).
- LL-2,6-Diaminoheptanedioate <=> meso-2,6-Diaminoheptanedioate (R02735, EC 5.1.1.7). Catalysed by diaminopimelate epimerase: dapF (H8F01_09915).
- meso-2,6-Diaminoheptanedioate <=> L-Lysine. meso-2,6-Diaminoheptanedioate <=> L-Lysine + CO2 (R00451, EC 4.1.1.20). Catalysed by diaminopimelate decarboxylase: lysA (H8F01_12425); bifunctional diaminopimelate decarboxylase / aspartate kinase: H8F01_14045.
- L-Fuculose 1-phosphate <=> (S)-Lactaldehyde + Glycerone phosphate. L-Fuculose 1-phosphate <=> Glycerone phosphate + (S)-Lactaldehyde (R02262, EC 4.1.2.17). Catalysed by L-fuculose-phosphate aldolase: H8F01_07555.
- 2-Carboxy-2,5-dihydro-5-oxofuran-2-acetate <=> 2-Oxo-2,3-dihydrofuran-5-acetate. 2-Carboxy-2,5-dihydro-5-oxofuran-2-acetate <=> 2-Oxo-2,3-dihydrofuran-5-acetate + CO2 (R03470, EC 4.1.1.44). Catalysed by 4-carboxymuconolactone decarboxylase: H8F01_02935, H8F01_03315.
- Geraniol <=> Geranial. Geraniol + NADP+ <=> Geranial + NADPH + H+ (R03581, EC 1.1.1.183). Catalysed by alcohol/geraniol dehydrogenase (NADP+): H8F01_05750.
- 3-Hydroxy-3-(4-methylpent-3-en-1-yl)glutaryl-CoA <=> 7-Methyl-3-oxo-6-octenoyl-CoA. 3-Hydroxy-3-(4-methylpent-3-en-1-yl)glutaryl-CoA <=> 7-Methyl-3-oxo-6-octenoyl-CoA + Acetate (R08090, EC 4.1.3.4). Catalysed by hydroxymethylglutaryl-CoA lyase: H8F01_16155.
- 7-Methyl-3-oxo-6-octenoyl-CoA <=> 5-Methylhex-4-enoyl-CoA + Acetyl-CoA. 7-Methyl-3-oxo-6-octenoyl-CoA + CoA <=> 5-Methylhex-4-enoyl-CoA + Acetyl-CoA (R08091, EC 2.3.1.16). Catalysed by acetyl-CoA acyltransferase: H8F01_19045.
- (2E)-5-Methylhexa-2,4-dienoyl-CoA <=> 3-Hydroxy-5-methylhex-4-enoyl-CoA. (2E)-5-Methylhexa-2,4-dienoyl-CoA + H2O <=> 3-Hydroxy-5-methylhex-4-enoyl-CoA (R08093, EC 4.2.1.17). Catalysed by 3-hydroxyacyl-CoA dehydrogenase / enoyl-CoA hydratase / 3-hydroxybutyryl-CoA epimerase: H8F01_21575.
- 3-Hydroxy-5-methylhex-4-enoyl-CoA <=> 5-Methyl-3-oxo-4-hexenoyl-CoA. 3-Hydroxy-5-methylhex-4-enoyl-CoA + NAD+ <=> 5-Methyl-3-oxo-4-hexenoyl-CoA + NADH + H+ (R08094, EC 1.1.1.35). Catalysed by 3-hydroxyacyl-CoA dehydrogenase / enoyl-CoA hydratase / 3-hydroxybutyryl-CoA epimerase: H8F01_21575.
- 5-Methyl-3-oxo-4-hexenoyl-CoA <=> 3-Methylcrotonyl-CoA. 5-Methyl-3-oxo-4-hexenoyl-CoA + CoA <=> 3-Methylcrotonyl-CoA + Acetyl-CoA (R08095, EC 2.3.1.16). Catalysed by acetyl-CoA acyltransferase: H8F01_19045.
- O-Phospho-L-serine <=> 3-Phosphonooxypyruvate. O-Phospho-L-serine + 2-Oxoglutarate <=> 3-Phosphonooxypyruvate + L-Glutamate (R04173, EC 2.6.1.52). Catalysed by phosphoserine aminotransferase: serC (H8F01_18960).
- 2,3,4,5-Tetrahydrodipicolinate <=> (2S,4S)-4-Hydroxy-2,3,4,5-tetrahydrodipicolinate. 2,3,4,5-Tetrahydrodipicolinate + NAD+ + H2O <=> (2S,4S)-4-Hydroxy-2,3,4,5-tetrahydrodipicolinate + NADH + H+ (R04198, EC 1.17.1.8). Catalysed by 4-hydroxy-tetrahydrodipicolinate reductase: H8F01_18030.
- 2,3,4,5-Tetrahydrodipicolinate <=> (2S,4S)-4-Hydroxy-2,3,4,5-tetrahydrodipicolinate. 2,3,4,5-Tetrahydrodipicolinate + NADP+ + H2O <=> (2S,4S)-4-Hydroxy-2,3,4,5-tetrahydrodipicolinate + NADPH + H+ (R04199, EC 1.17.1.8). Catalysed by 4-hydroxy-tetrahydrodipicolinate reductase: H8F01_18030.
- 2,3,4,5-Tetrahydrodipicolinate <=> N-Succinyl-2-L-amino-6-oxoheptanedioate. Succinyl-CoA + 2,3,4,5-Tetrahydrodipicolinate + H2O <=> CoA + N-Succinyl-2-L-amino-6-oxoheptanedioate (R04365, EC 2.3.1.117). Catalysed by 2,3,4,5-tetrahydropyridine-2,6-dicarboxylate N-succinyltransferase: dapD (H8F01_04515).
- N-Succinyl-LL-2,6-diaminoheptanedioate <=> N-Succinyl-2-L-amino-6-oxoheptanedioate. N-Succinyl-LL-2,6-diaminoheptanedioate + 2-Oxoglutarate <=> N-Succinyl-2-L-amino-6-oxoheptanedioate + L-Glutamate (R04475, EC 2.6.1.17). Catalysed by acetylornithine/N-succinyldiaminopimelate aminotransferase: H8F01_07330.
- Chloroacetaldehyde <=> Chloroacetic acid. Chloroacetaldehyde + NAD+ + H2O <=> Chloroacetic acid + NADH + H+ (R05286, EC 1.2.1.3). Catalysed by aldehyde dehydrogenase (NAD+): H8F01_02015.
- Chloroacetic acid <=> Glycolate. Chloroacetic acid + H2O <=> Glycolate + Hydrochloric acid (R05287, EC 3.8.1.3). Catalysed by haloacetate dehalogenase: H8F01_20195.
- trans-3-Chloro-2-propene-1-ol <=> trans-3-Chloroallyl aldehyde. trans-3-Chloro-2-propene-1-ol + NAD+ <=> trans-3-Chloroallyl aldehyde + NADH + H+ (R05233, EC 1.1.1.1). Catalysed by S-(hydroxymethyl)glutathione dehydrogenase / alcohol dehydrogenase: H8F01_18710; alcohol dehydrogenase, propanol-preferring: adhP, H8F01_12045.
- trans-3-Chloroallyl aldehyde <=> trans-3-Chloroacrylic acid. trans-3-Chloroallyl aldehyde + H2O <=> trans-3-Chloroacrylic acid + 2 H+ (R05237, EC 1.2.1.3). Catalysed by aldehyde dehydrogenase (NAD+): H8F01_02015.
- cis-3-Chloro-2-propene-1-ol <=> cis-3-Chloroallyl aldehyde. cis-3-Chloro-2-propene-1-ol + NAD+ <=> cis-3-Chloroallyl aldehyde + NADH + H+ (R05234, EC 1.1.1.1). Catalysed by S-(hydroxymethyl)glutathione dehydrogenase / alcohol dehydrogenase: H8F01_18710; alcohol dehydrogenase, propanol-preferring: adhP, H8F01_12045.
- cis-3-Chloroallyl aldehyde <=> cis-3-Chloroacrylic acid. cis-3-Chloroallyl aldehyde + H2O <=> cis-3-Chloroacrylic acid + 2 H+ (R05238, EC 1.2.1.3). Catalysed by aldehyde dehydrogenase (NAD+): H8F01_02015.
- Benzoylacetyl-CoA <=> Benzoyl-CoA. Benzoylacetyl-CoA + CoA <=> Benzoyl-CoA + Acetyl-CoA (R05506, EC 2.3.1.16). Catalysed by acetyl-CoA acyltransferase: H8F01_19045.
- Phenylpropanoate <=> cis-3-(Carboxy-ethyl)-3,5-cyclo-hexadiene-1,2-diol. Phenylpropanoate + Oxygen + NADH + H+ <=> cis-3-(Carboxy-ethyl)-3,5-cyclo-hexadiene-1,2-diol + NAD+ (R06782, EC 1.14.12.19). Catalysed by 3-phenylpropionate/trans-cinnamate dioxygenase ferredoxin component: H8F01_12105, H8F01_15295.
- 1-Hydroxymethylnaphthalene <=> 1-Naphthaldehyde. 1-Hydroxymethylnaphthalene + NAD+ <=> 1-Naphthaldehyde + NADH + H+ (R06917, EC 1.1.1.1). Catalysed by S-(hydroxymethyl)glutathione dehydrogenase / alcohol dehydrogenase: H8F01_18710; alcohol dehydrogenase, propanol-preferring: adhP, H8F01_12045.
- (2-Naphthyl)methanol <=> 2-Naphthaldehyde. (2-Naphthyl)methanol + NAD+ <=> 2-Naphthaldehyde + NADH + H+ (R06927, EC 1.1.1.1). Catalysed by S-(hydroxymethyl)glutathione dehydrogenase / alcohol dehydrogenase: H8F01_18710; alcohol dehydrogenase, propanol-preferring: adhP, H8F01_12045.
- 2-Phenylacetamide <=> Phenylacetic acid. 2-Phenylacetamide + H2O <=> Phenylacetic acid + Ammonia (R02540, EC 3.5.1.4). Catalysed by amidase: H8F01_20705.
- Thiobenzamide <=> Thiobenzamide S-oxide. Thiobenzamide + Oxygen + NADPH + H+ <=> Thiobenzamide S-oxide + NADP+ + H2O (R07836, EC 1.14.13.-). Catalysed by monooxygenase: H8F01_11815.
- Thiobenzamide S-oxide <=> Thiobenzamide S,S-dioxide. Thiobenzamide S-oxide + NADPH + H+ + Oxygen <=> Thiobenzamide S,S-dioxide + NADP+ + H2O (R07837, EC 1.14.13.-). Catalysed by monooxygenase: H8F01_11815.
- Benzamide <=> Benzoate. Benzamide + H2O <=> Benzoate + Ammonia (R05590, EC 3.5.1.4). Catalysed by amidase: H8F01_20705.
- Trinitrotoluene <=> 4-Hydroxylamino-2,6-dinitrotoluene. Trinitrotoluene + 2 NADPH + 2 H+ <=> 4-Hydroxylamino-2,6-dinitrotoluene + 2 NADP+ + H2O (R08014, EC 1.-.-.-). Catalysed by N-ethylmaleimide reductase: H8F01_03100, H8F01_19550, H8F01_20370.
- Trinitrotoluene <=> 4-Hydroxylamino-2,6-dinitrotoluene. Trinitrotoluene + 2 NADH + 2 H+ <=> 4-Hydroxylamino-2,6-dinitrotoluene + 2 NAD+ + H2O (R08017, EC 1.-.-.-). Catalysed by N-ethylmaleimide reductase: H8F01_03100, H8F01_19550, H8F01_20370.
- Trinitrotoluene <=> 2-Hydroxylamino-4,6-dinitrotoluene. Trinitrotoluene + 2 NADH + 2 H+ <=> 2-Hydroxylamino-4,6-dinitrotoluene + 2 NAD+ + H2O (R08042, EC 1.-.-.-). Catalysed by N-ethylmaleimide reductase: H8F01_03100, H8F01_19550, H8F01_20370.
- Nerol <=> cis-Citral. Nerol + NADP+ <=> cis-Citral + NADPH + H+ (R08083, EC 1.1.1.183). Catalysed by alcohol/geraniol dehydrogenase (NADP+): H8F01_05750.
- Links (R)-(+)-Citronellal and Citronellate. (R)-(+)-Citronellal + NAD+ + H2O <=> Citronellate + NADH + H+ (R08087, EC 1.2.1.-). Catalysed by citronellol/citronellal dehydrogenase: H8F01_07350.
- Links (S)-(-)-Citronellal and Citronellate. (S)-(-)-Citronellal + NAD+ + H2O <=> Citronellate + NADH + H+ (R08096, EC 1.2.1.-). Catalysed by citronellol/citronellal dehydrogenase: H8F01_07350.
- L-Fucose <=> L-Fucono-1,5-lactone. L-Fucose + NAD+ <=> L-Fucono-1,5-lactone + NADH + H+ (R08926, EC 1.1.1.122). Catalysed by D-threo-aldose 1-dehydrogenase: H8F01_19540, H8F01_19700, H8F01_20355.
- L-Fucono-1,5-lactone <=> L-Fuconate. L-Fucono-1,5-lactone + H2O <=> L-Fuconate (R10689, EC 3.1.1.120). Catalysed by L-fucono-1,5-lactonase: H8F01_19695.
- L-Fuconate <=> 2-Dehydro-3-deoxy-L-fuconate. L-Fuconate <=> 2-Dehydro-3-deoxy-L-fuconate + H2O (R03688, EC 4.2.1.68). Catalysed by L-fuconate dehydratase: H8F01_19680.
- 2-Dehydro-3-deoxy-L-fuconate <=> 2,4-Diketo-3-deoxy-L-fuconate. 2-Dehydro-3-deoxy-L-fuconate + NAD+ <=> 2,4-Diketo-3-deoxy-L-fuconate + NADH + H+ (R10690, EC 1.1.1.434). Catalysed by 2-dehydro-3-deoxy-L-fuconate 4-dehydrogenase: H8F01_19690.
- D-erythro-3-Hydroxyaspartate <=> Glyoxylate + Glycine. D-erythro-3-Hydroxyaspartate <=> Glycine + Glyoxylate (R09718, EC 4.1.3.41). Catalysed by 3-hydroxy-D-aspartate aldolase: H8F01_09325.
- Links beta-Citronellol and (R)-(+)-Citronellal. beta-Citronellol + NAD+ <=> (R)-(+)-Citronellal + NADH + H+ (R10125, EC 1.1.1.-). Catalysed by citronellol/citronellal dehydrogenase: H8F01_07350.
- Links (-)-Citronellol and (S)-(-)-Citronellal. (-)-Citronellol + NAD+ <=> (S)-(-)-Citronellal + NADH + H+ (R10126, EC 1.1.1.-). Catalysed by citronellol/citronellal dehydrogenase: H8F01_07350.
- 3,24-Dioxocholest-4-en-26-oyl-CoA <=> 3-Oxochol-4-en-24-oyl-CoA. 3,24-Dioxocholest-4-en-26-oyl-CoA + CoA <=> 3-Oxochol-4-en-24-oyl-CoA + Propanoyl-CoA (R13467, EC 2.3.1.16). Catalysed by acetyl-CoA acyltransferase: H8F01_19045.
- 3,22-Dioxochol-4-en-24-oyl-CoA <=> 3-Oxopregnene-20-carboxyl-CoA. 3,22-Dioxochol-4-en-24-oyl-CoA + CoA <=> 3-Oxopregnene-20-carboxyl-CoA + Acetyl-CoA (R13471, EC 2.3.1.16). Catalysed by acetyl-CoA acyltransferase: H8F01_19045.
- 3-[(3aS,4S,5R,7aS)-5-Hydroxy-7a-methyl-1-oxooctahydro-1H-inden-4-yl]-3-oxopropanoyl-CoA <=> (3aS,4S,5R,7aS)-5-Hydroxy-7a-methyl-1-oxooctahydro-1H-indene-4-carboxyl-CoA + Acetyl-CoA. 3-[(3aS,4S,5R,7aS)-5-Hydroxy-7a-methyl-1-oxooctahydro-1H-inden-4-yl]-3-oxopropanoyl-CoA + CoA <=> (3aS,4S,5R,7aS)-5-Hydroxy-7a-methyl-1-oxooctahydro-1H-indene-4-carboxyl-CoA + Acetyl-CoA (R13479, EC 2.3.1.16). Catalysed by acetyl-CoA acyltransferase: H8F01_19045.
- 9-Carboxy-6-methyl-3,7-dioxononanoyl-CoA <=> 7-Carboxy-4-methyl-5-oxoheptanoyl-CoA. 9-Carboxy-6-methyl-3,7-dioxononanoyl-CoA + CoA <=> 7-Carboxy-4-methyl-5-oxoheptanoyl-CoA + Acetyl-CoA (R13483, EC 2.3.1.16). Catalysed by acetyl-CoA acyltransferase: H8F01_19045.

[Other genes on the map]
- H8F01_19670: L-rhamnose mutarotase [K29028; EC 5.1.3.29]

This pathway is Microbial metabolism in diverse environments - Dyella telluris.
KEGG pathway dtl01120

[Modules complete in this genome]
- Pentose phosphate pathway (Pentose phosphate cycle) (M00004)
- Pentose phosphate pathway, oxidative phase, glucose-6P => ribulose-5P (M00006)
- Pentose phosphate pathway, non-oxidative phase, fructose-6P => ribose-5P (M00007)
- Entner-Doudoroff pathway, glucose-6P => glyceraldehyde-3P + pyruvate (M00008)
- Assimilatory sulfate reduction, sulfate => H2S (M00176)
- Dissimilatory nitrate reduction, nitrate => ammonia (M00530)
- Phosphate acetyltransferase-acetate kinase pathway, acetyl-CoA => acetate (M00579)
- CAM (Crassulacean acid metabolism), dark (M00168)
- Methylcitrate cycle (M00982)

[Related pathways]
- Glycolysis / Gluconeogenesis; Citrate cycle (TCA cycle); Pentose phosphate pathway; Fructose and mannose metabolism; Ascorbate and aldarate metabolism; Purine metabolism; Glycine, serine and threonine metabolism; Lysine biosynthesis; Lysine degradation; Tyrosine metabolism; Phenylalanine metabolism; Chlorocyclohexane and chlorobenzene degradation; Benzoate degradation; Fluorobenzoate degradation; Inositol phosphate metabolism; Pyruvate metabolism; Xylene degradation; Toluene degradation; Chloroalkane and chloroalkene degradation; Naphthalene degradation; Aminobenzoate degradation; Glyoxylate and dicarboxylate metabolism; Nitrotoluene degradation; Styrene degradation; Methane metabolism; Carbon fixation by Calvin cycle; Other carbon fixation pathways; Vitamin B6 metabolism; Nicotinate and nicotinamide metabolism; Limonene degradation; Pinene, camphor and geraniol degradation; Nitrogen metabolism; Sulfur metabolism; Caprolactam degradation
